Sulfur Metabolism (Propanesulfonate) (SMP0438832)

Organism: Parabacteroides goldsteinii dnLKV18
Category: Metabolite Pathway / Metabolic
Propagated by homology from SMP0000941

Summary
The sulfur metabolism pathway starts in three possible ways. The first is the uptake of sulfate through an active transport reaction via a sulfate transport system containing an ATP-binding protein which hydrolyses ATP. Sulfate is converted by the sulfate adenylyltransferase enzymatic complex to adenosine phosphosulfate through the addition of adenine from a molecule of ATP, along with one phosphate group. Adenosine phosphosulfate is further converted to phoaphoadenosine phosphosulfate through an ATP hydrolysis and dehydrogenation reaction by the adenylyl-sulfate kinase. Phoaphoadenosine phosphosulfate is finally dehydrogenated and converted to sulfite by phosphoadenosine phosphosulfate reductase. This reaction requires magnesium, and adenosine 3',5'-diphosphate is the bi-product. A thioredoxin is also oxidized. Sulfite can also be produced from the dehydrogenation of cyanide along with the conversion of thiosulfate to thiocyanate by the thiosulfate sulfurtransferase enzymatic complex. Sulfite next undergoes a series of reactions that lead to the production of pyruvic acid, which is a precursor for pathways such as gluconeogenesis. The first reaction in this series is the conversion of sulfite to hydrogen sulfide through hygrogenation and the deoxygenation of sulfite to form a water molecule. The reaction is catalyzed by the sulfite reductase [NADPH] flavoprotein alpha and beta components. Siroheme, 4Fe-4S, flavin mononucleotide, and FAD function as cofactors or prosthetic groups. Hydrogen sulfide next undergoes dehydrogenation in a reversible reaction to form L-Cysteine and acetic acid, via the cysteine synthase complex and the coenzyme pyridoxal 5'-phosphate. L-Cysteine is dehydrogenated and converted to 2-aminoacrylic acid (a bronsted acid) and hydrogen sulfide(which may be reused) by a larger enzymatic complex composed of cysteine synthase A/B, protein malY, cystathionine-β-lyase, and tryptophanase, along with the coenzyme pyridoxal 5'-phosphate. 2-aminoacrylic acid isomerizes to 2-iminopropanoate, which along with a water molecule and a hydrogen ion is lastly converted to pyruvic acid and ammonium in a spontaneous fashion. The second possible initial starting point for sulfur metabolism is the import of taurine(an alternate sulfur source) into the cytoplasm via the taurine ABC transporter complex. Taurine, oxoglutaric acid, and oxygen are converted to sulfite by the alpha-ketoglutarate-dependent taurine dioxygenase. Carbon dioxide, succinic acid, and aminoacetaldehyde are bi-products of this reaction. Sulfite next enters pyruvic acid synthesis as already described. The third variant of sulfur metabolism starts with the import of an alkyl sulfate, in this case 1-butanesulfonate, into the cytoplasm via an aliphatic sulfonate ABC transporter complex which hydrolyses ATP. 1-butanesulfonate is dehydrogenated and along with oxygen is converted to sulfite and betaine aldehyde by the FMNH2-dependent alkanesulfonate monooxygenase enzyme. Water and flavin mononucleotide(which is used in a subsequent reaction as a prosthetic group) are also produced. Sulfite is next converted to pyruvic acid by the process already described.